# Cardiolipin Biosynthesis CL(10:0/14:1(9Z)/18:0/20:1(13Z)) (SMP0003820, PW004618)

Organism: Saccharomyces cerevisiae
Category: Metabolite Pathway / Metabolic

## Reactions and transport
1. Hydrogen Ion + Glycerone phosphate + NADPH => NADP + Glycerol 3-phosphate
2. (2E)-Hexadecenoyl-CoA + Glycerol 3-phosphate => Coenzyme A + 1-palmitoylglycerol 3-phosphate; enzyme: Glycerol-3-phosphate O-acyltransferase (GPT2, SCT1)
3. Palmityl-CoA + 1-palmitoylglycerol 3-phosphate => Coenzyme A + PA(10:0/14:1(9Z)); enzyme: oleoyl-CoA: lysophosphatidate acyltransferase (LOA1, ALE1, TGL4, SLC1, TGL5)
4. Transport: PA(10:0/14:1(9Z)) [Endoplasmic Reticulum] => PA(10:0/14:1(9Z)) [Mitochondrial Outer Membrane]; transporter: ERMES COMPLEX (MMM1, MDM12, MDM10, MDM34)
5. Transport: PA(10:0/14:1(9Z)) [Mitochondrial Outer Membrane] => PA(10:0/14:1(9Z)) [Inner Membrane]; transporter: Ups1/Mdm35p heterodimer (UPS1, MDM35)
6. Cytidine triphosphate + PA(10:0/14:1(9Z)) + Hydrogen Ion => CDP-DG(10:0/14:1(9Z)) + Pyrophosphate; enzyme: Phosphatidate cytidylyltransferase (CDS1, TAM41); EC 2.7.7.41
7. CDP-DG(10:0/14:1(9Z)) + Glycerol 3-phosphate => Cytidine monophosphate + PGP(16:0/16:0) + Hydrogen Ion; enzyme: CDP-diacylglycerol--glycerol-3-phosphate 3-phosphatidyltransferase (PGS1); EC 2.7.8.5
8. Water + PGP(16:0/16:0) => PG(16:0/16:0) + Phosphate; enzyme: Phosphatidylglycerophosphatase GEP4, mitochondrial (GEP4); EC 3.1.3.27
9. PG(16:0/16:0) + CDP-DG(18:0/20:1(13Z)) => Cytidine monophosphate + CL(10:0/14:1(9Z)/18:0/20:1(13Z)) + Hydrogen Ion; enzyme: Cardiolipin synthase (CMP-forming) (CRD1); EC 2.7.8.41
10. CL(10:0/14:1(9Z)/18:0/20:1(13Z)) => CL(10:0/14:1(9Z)/18:0/20:1(13Z)) (the change is not specified)
11. CL(10:0/14:1(9Z)/18:0/20:1(13Z)) => 1-MLCL(0:0/10:0/14:1(9Z)/18:0); enzyme: lipase Cldp1 (CENPK1137D_3078)
12. 1-MLCL(0:0/10:0/14:1(9Z)/18:0) => 2-MLCL(10:0/14:1(9Z)/18:0/0:0)
13. 2-MLCL(10:0/14:1(9Z)/18:0/0:0) => 2-MLCL(10:0/14:1(9Z)/18:0/0:0) (the change is not specified)
14. 2-MLCL(10:0/14:1(9Z)/18:0/0:0) => CL(10:0/14:1(9Z)/18:0/20:1(13Z)); enzyme: transacylase Taz1p (CENPK1137D_1833)

## Proteins
Glycerol-3-phosphate O-acyltransferase 2 (GPT2, P36148); Glycerol-3-phosphate O-acyltransferase 1 (SCT1, P32784); acyl-CoA:lyso-phospholipid acyltransferase (ALE1, Q08548); Probable 1-acyl-sn-glycerol-3-phosphate acyltransferase (SLC1, P33333); Lipase 4 (TGL4, P36165); Lysophosphatidic acid:oleoyl-CoA acyltransferase 1 (LOA1, Q06508); Lipase 5 (TGL5, Q12043); CDP-diacylglycerol--glycerol-3-phosphate 3-phosphatidyltransferase (PGS1, P25578); Phosphatidate cytidylyltransferase, mitochondrial (TAM41, P53230); Phosphatidylglycerophosphatase GEP4, mitochondrial (GEP4, P38812); Protein UPS1, mitochondrial (UPS1, Q05776); Mitochondrial distribution and morphology protein 34 (MDM34, P53083); Phosphatidate cytidylyltransferase (CDS1, P38221); Mitochondrial distribution and morphology protein 35 (MDM35, O60200); Maintenance of mitochondrial morphology protein 1 (MMM1, P41800); Mitochondrial distribution and morphology protein 10 (MDM10, P18409); Mitochondrial distribution and morphology protein 12 (MDM12, Q92328); Cardiolipin synthase (CMP-forming) (CRD1, Q07560); lipase Cldp1 (CENPK1137D_3078, N1P9W4); transacylase Taz1p (CENPK1137D_1833, N1NWI7)

## Metabolites
(2E)-Hexadecenoyl-CoA; 1-MLCL(0:0/10:0/14:1(9Z)/18:0); 1-palmitoylglycerol 3-phosphate; 2-MLCL(10:0/14:1(9Z)/18:0/0:0); CDP-DG(10:0/14:1(9Z)); CDP-DG(18:0/20:1(13Z)); CL(10:0/14:1(9Z)/18:0/20:1(13Z)); Coenzyme A; Cytidine monophosphate; Cytidine triphosphate; Glycerol 3-phosphate; Glycerone phosphate; Hydrogen Ion; NADP; NADPH; PA(10:0/14:1(9Z)); PG(16:0/16:0); PGP(16:0/16:0); Palmityl-CoA; Phosphate; Pyrophosphate; Water

## Summary
The biosynthesis of cardiolipin (CL) begins in the endoplasmic reticulum. Glycerone phosphate interacts with an NADPH resulting in the release of NADP and glycerol 3-phosphate. Glycerol 3-phosphate reacts with glycerol-3-phosphate O-acyltransferase resulting in the release of 1-acyl-sn-glycerol 3-phosphate (lysophosphatidic acid or LysoPA). The resulting compound reacts with an acyl-CoA via lysophosphatidate acyltransferase, resulting in the release of a phosphatidic acid (PA or 1,2-diacyl-sn-glycerol 3-phosphate). Phosphatidic acid is transported to the mitochondrial outer membrane. Once in, it gets transported into the mitochondrial inner membrane. The phosphatidic acid reacts with cytidine triphosphate through a phosphatidate cytidyltransferase resulting in the release of a CDP-diacylglycerol (CDP-DG). The resulting compound reacts with a glycerol 3-phosphate through a CDP-diacylglycerol-glycerol-3-phosphate 3-phosphatidyltransferase resulting in the release of cytidine monophosphate and phosphatidylglycerophosphate (PGP). PGP reacts with phosphatidylglycerophosphatase GEP4 resulting in the release of phosphatidylglycerol (PG). PG reacts with a CDP-DG through a cardiolipin synthase resulting in the release of CL and cytidine monophosphate. Cardiolipin remodelling begins with the removal of an acyl chain to form 1-monolysocardiolipin (1-MLCL) via the lipase Cld1p. This is followed by the enzyme Taz1p transferring an acyl chain from a phospholipid (e.g. phosphatidylcholine) to reform cardiolipin.

## References
PMID 8196651, PMID 7961476, PMID 15210723, PMID 7476212, PMID 8789261, PMID 9169874, PMID 11544256, PMID 8196765, PMID 24374639, PMID 7608137, PMID 1332308, PMID 8972579, PMID 8203164